Sulfur metabolism in Oryza sativa
Subsystem of Oryza_sativa_SEED_model (dengxiao01/model_contorl), a genome-scale metabolic model of Oryza sativa. It holds 4 reactions and 3 genes.
The model file names no subsystems; reactions are grouped by the subsystem or pathway that their identifiers have in BiGG, VMH, KEGG or MetaCyc, so a group may be only a fragment of its pathway.

- H2O + O2 + Sulfite → H2O2 + Sulfate + H+ in the peroxisome_0. Sulfite:oxygen oxidoreductase (EC 1.8.3.1), encoded by LOC_Os12g25630.1 or LOC_Os08g41830.1.
- 2 GSH + APS → AMP + H+ + Sulfite + Oxidized glutathione in the cytosol_0. AMP sulfite glutathione disulfide oxidoreductase adenosine 5 phosphosulfate forming (EC 1.8.4.9), encoded by LOC_Os07g32570.1.
- H2O + O2 + Sulfite → H2O2 + Sulfate + H+ in the cytosol_0. Sulfite:oxygen oxidoreductase (EC 1.8.3.1), encoded by LOC_Os12g25630.1 or LOC_Os08g41830.1.
- 2 GSH + APS → AMP + H+ + Sulfite + Oxidized glutathione in the stroma_0. AMP sulfite glutathione disulfide oxidoreductase adenosine 5 phosphosulfate forming d0 (EC 1.8.4.9), encoded by LOC_Os07g32570.1.